One subsystem of Path2Models BMID000000142458, a genome-scale metabolic model of Propionibacterium acnes ATCC 11828: 24 reactions and 12 genes.
The model assigns no subsystems; reactions are grouped by the KEGG pathway of their KEGG reaction, so a group may be only a fragment of its pathway. Arrows are two-way because the pipeline did not curate directions.

- (6R)-5,10-methylenetetrahydrofolate + dUMP ⇌ dTMP + dihydrofolate(2-) in the intracellular. 5,10-Methylenetetrahydrofolate:dUMP C-methyltransferase (EC 2.1.1.45), encoded by TIIST44_01170.
- H(+) + NADH(2-) + dihydrofolate(2-) ⇌ (6S)-5,6,7,8-tetrahydrofolate + NAD(+) in the intracellular. 5,6,7,8-tetrahydrofolate:NAD+ oxidoreductase (EC 1.5.1.3), encoded by TIIST44_01165.
- H(+) + NADH(2-) + folate ⇌ dihydrofolate(2-) + NAD(+) in the intracellular. dihydrofolate:NAD+ oxidoreductase (EC 1.5.1.3), encoded by TIIST44_01165.
- H(+) + dihydrofolate(2-) + NADPH ⇌ NADP(+) + (6S)-5,6,7,8-tetrahydrofolate in the intracellular. 5,6,7,8-tetrahydrofolate:NADP+ oxidoreductase (EC 1.5.1.3), encoded by TIIST44_01165.
- H(+) + NADPH + folate ⇌ dihydrofolate(2-) + NADP(+) in the intracellular. dihydrofolate:NADP+ oxidoreductase (EC 1.5.1.3), encoded by TIIST44_01165.
- H(+) + (6R)-5,10-methylenetetrahydrofolate + NADPH ⇌ 5-methyltetrahydrofolate(2-) + NADP(+) in the intracellular. 5-methyltetrahydrofolate:NADP+ oxidoreductase (EC 1.5.1.20, 1.7.99.5), encoded by TIIST44_10780.
- H(+) + NADH(2-) + (6R)-5,10-methylenetetrahydrofolate ⇌ 5-methyltetrahydrofolate(2-) + NAD(+) in the intracellular. 5-methyltetrahydrofolate:NAD+ oxidoreductase (EC 1.5.1.20), encoded by TIIST44_10780.
- 2 H(+) + 2 reduced ferredoxin + (6R)-5,10-methylenetetrahydrofolate ⇌ 2 oxidized ferredoxin + 5-methyltetrahydrofolate(2-) in the intracellular. 5-methyltetrahydrofolate:ferredoxin oxidoreductase (EC 1.5.7.1), encoded by TIIST44_10780.
- 2 H(+) + 2 NADH(2-) + folate ⇌ (6S)-5,6,7,8-tetrahydrofolate + 2 NAD(+) in the intracellular. 5,6,7,8-tetrahydrofolate:NAD+ oxidoreductase (EC 1.5.1.3), encoded by TIIST44_01165.
- (6R)-5,10-methylenetetrahydrofolate + NAD(+) ⇌ NADH(2-) + (6R)-5,10-methenyltetrahydrofolate in the intracellular. 5,10-methylenetetrahydrofolate:NAD+ oxidoreductase (EC 1.5.1.15, 1.5.1.5), encoded by TIIST44_01535.
- H2O + N(1)-(5-phospho-D-ribosyl)glycinamide(1-) + (6R)-5,10-methenyltetrahydrofolate ⇌ 2 H(+) + N(2)-formyl-N(1)-(5-phospho-D-ribosyl)glycinamide(2-) + (6S)-5,6,7,8-tetrahydrofolate in the intracellular. R04326 (EC 2.1.2.2), encoded by TIIST44_01560.
- H(+) + N(2)-formyl-N(1)-(5-phospho-D-ribosyl)glycinamide(2-) + (6S)-5,6,7,8-tetrahydrofolate ⇌ 10-formyltetrahydrofolate(2-) + N(1)-(5-phospho-D-ribosyl)glycinamide(1-) in the intracellular. 10-Formyltetrahydrofolate:5'-phosphoribosylglycinamide formyltransferase (EC 2.1.2.2), encoded by TIIST44_01560 or TIIST44_01555 or TIIST44_04865.
- 10-formyltetrahydrofolate(2-) + 5-amino-1-(5-phospho-D-ribosyl)imidazole-4-carboxamide(2-) ⇌ 5-formamido-1-(5-phospho-D-ribosyl)imidazole-4-carboxamide(2-) + (6S)-5,6,7,8-tetrahydrofolate in the intracellular. 10-Formyltetrahydrofolate:5'-phosphoribosyl-5-amino-4-imidazolecarboxamide formyltransferase (EC 2.1.2.3), encoded by TIIST44_01555 or TIIST44_01560 or TIIST44_04865.
- (6R)-5,10-methylenetetrahydrofolate + H2O + glycine ⇌ L-serine + (6S)-5,6,7,8-tetrahydrofolate in the intracellular. 5,10-Methylenetetrahydrofolate:glycine hydroxymethyltransferase (EC 2.1.2.1), encoded by TIIST44_06560 or TIIST44_10720.
- NH4(+) + dihydrolipoylprotein + (6R)-5,10-methylenetetrahydrofolate ⇌ (6S)-5,6,7,8-tetrahydrofolate + S(8)-aminomethyldihydrolipoylprotein in the intracellular. S-aminomethyldihydrolipoylprotein:(6S)-tetrahydrofolate aminomethyltransferase (ammonia-forming) (EC 2.1.2.10), encoded by TIIST44_10720 or TIIST44_06560.
- H2O + 10-formyltetrahydrofolate(2-) ⇌ H(+) + formate + (6S)-5,6,7,8-tetrahydrofolate in the intracellular. 10-Formyltetrahydrofolate amidohydrolase (EC 3.5.1.10), encoded by TIIST44_01515.
- ATP + formate + (6S)-5,6,7,8-tetrahydrofolate ⇌ 10-formyltetrahydrofolate(2-) + ADP + phosphate in the intracellular. Formate:tetrahydrofolate ligase (ADP-forming) (EC 3.5.4.9, 6.3.4.3), encoded by TIIST44_04865 or TIIST44_01555 or TIIST44_01560.
- H2O + (6R)-5,10-methenyltetrahydrofolate ⇌ H(+) + 10-formyltetrahydrofolate(2-) in the intracellular. 5,10-Methenyltetrahydrofolate 5-hydrolase (decyclizing) (EC 3.5.4.9, 6.3.4.3), encoded by TIIST44_01535.
- (6S)-5,6,7,8-tetrahydrofolate + N-formylmethionyl-tRNA(fMet) ⇌ 10-formyltetrahydrofolate(2-) + Met-tRNA(Met) in the intracellular. 10-Formyltetrahydrofolate:L-methionyl-tRNA N-formyltransferase (EC 2.1.2.9), encoded by TIIST44_08655.
- 2 H(+) + 2 NADPH + folate ⇌ 2 NADP(+) + (6S)-5,6,7,8-tetrahydrofolate in the intracellular. 5,6,7,8-tetrahydrofolate:NADP+ oxidoreductase (EC 1.5.1.3), encoded by TIIST44_01165.
- (6R)-5,10-methylenetetrahydrofolate + NADP(+) ⇌ (6R)-5,10-methenyltetrahydrofolate + NADPH in the intracellular. 5,10-methylenetetrahydrofolate:NADP+ oxidoreductase (EC 1.5.1.5), encoded by TIIST44_01535.
- H(+) + ATP + 5-Formyltetrahydrofolate ⇌ H(+) + (6R)-5,10-methenyltetrahydrofolate + ADP + phosphate in the intracellular. 5-Formyltetrahydrofolate cyclo-ligase (ADP-forming) (EC 6.3.3.2), encoded by TIIST44_07235.
- H2O + (6R)-5,10-methenyltetrahydrofolate ⇌ H(+) + 5-Formyltetrahydrofolate in the intracellular. S-Aminomethyldihydrolipoylprotein:(6S)-tetrahydrofolate aminomethyltransferase (ammonia-forming) (EC 2.1.2.10), encoded by TIIST44_10720.
- D-alanine zwitterion + (6R)-5,10-methylenetetrahydrofolate + H2O ⇌ 2-methylserine zwitterion + (6S)-5,6,7,8-tetrahydrofolate in the intracellular. 5,10-Methylenetetrahydrofolate:D-alanine 2-hydroxymethyltransferase (EC 2.1.2.7), encoded by TIIST44_06560 or TIIST44_10720.

Genes: TIIST44_01560, TIIST44_01555, TIIST44_04865, TIIST44_01170, TIIST44_06560, TIIST44_10720, TIIST44_01515, TIIST44_01165, TIIST44_10780, TIIST44_01535, TIIST44_07235, TIIST44_08655

Subsystem: One carbon pool by folate